Transport in an organism or community that the file does not name
Subsystem of Model Exported from COBRA Toolbox (Apolinario8/UC_projeto), a genome-scale metabolic model of an organism or community that the file does not name. It holds 74 reactions and 45 genes.
The model file names no subsystems; reactions are grouped by the subsystem or pathway that their identifiers have in BiGG, VMH, KEGG or MetaCyc, so a group may be only a fragment of its pathway.

1. 3-Phospho-D-glycerate transport via triose phosphate translocator (from chloroplast)
   3-Phospho-D-glycerate [cytoplasm] + Phosphate [chloroplast] <=> 3-Phospho-D-glycerate [chloroplast] + Phosphate [cytoplasm]
   Genes: COBRAProtein1 [maker_Scaffold_321-snap-gene-0.119] or COBRAProtein2 [maker_Scaffold_469-augustus-gene-0.50] or COBRAProtein3 [maker_Scaffold_807-augustus-gene-0.96]

2. ADP/ATP transporter, chloroplast
   ADP [cytoplasm] + ATP [chloroplast] + 3 H+ [cytoplasm] => ADP [chloroplast] + ATP [cytoplasm] + 3 H+ [chloroplast]
   Genes: COBRAProtein11 [genemark_Scaffold_952-abinit-gene-0.19] or COBRAProtein10 [augustus_masked_Scaffold_285-abinit-gene-0.4]

3. Dihydroxyacetone phosphate transport via triose-phosphate translocator (from chloroplast)
   Dihydroxyacetone phosphate [cytoplasm] + Phosphate [chloroplast] <=> Dihydroxyacetone phosphate [chloroplast] + Phosphate [cytoplasm]
   Genes: COBRAProtein1 [maker_Scaffold_321-snap-gene-0.119] or COBRAProtein2 [maker_Scaffold_469-augustus-gene-0.50] or COBRAProtein3 [maker_Scaffold_807-augustus-gene-0.96]

4. Fructose-6-phosphate transport via hexose-phosphate translocator, chloroplast
   beta-D-Fructose 6-phosphate [chloroplast] + Phosphate [cytoplasm] => beta-D-Fructose 6-phosphate [cytoplasm] + Phosphate [chloroplast]

5. Glucose 1-phosphate:pi antiporter, chloroplast
   D-Glucose 1-phosphate [cytoplasm] + Phosphate [chloroplast] <=> D-Glucose 1-phosphate [chloroplast] + Phosphate [cytoplasm]
   Genes: COBRAProtein1 [maker_Scaffold_321-snap-gene-0.119] or COBRAProtein2 [maker_Scaffold_469-augustus-gene-0.50] or COBRAProtein3 [maker_Scaffold_807-augustus-gene-0.96]

6. Glyceraldehyde 3-phosphate transport via triose-phosphate translocator (from chloroplast)
   D-glyceraldehyde 3-phosphate [cytoplasm] + Phosphate [chloroplast] <=> D-glyceraldehyde 3-phosphate [chloroplast] + Phosphate [cytoplasm]
   Genes: COBRAProtein1 [maker_Scaffold_321-snap-gene-0.119] or COBRAProtein2 [maker_Scaffold_469-augustus-gene-0.50] or COBRAProtein3 [maker_Scaffold_807-augustus-gene-0.96]

7. alpha-glucose 6-phosphate:pi antiporter, chloroplast
   alpha-D-glucose 6 phosphate [cytoplasm] + Phosphate [chloroplast] <=> alpha-D-glucose 6 phosphate [chloroplast] + Phosphate [cytoplasm]
   Genes: COBRAProtein1 [maker_Scaffold_321-snap-gene-0.119] or COBRAProtein2 [maker_Scaffold_469-augustus-gene-0.50] or COBRAProtein3 [maker_Scaffold_807-augustus-gene-0.96]

8. beta-glucose 6-phosphate:pi antiporter, chloroplast
   beta-D-glucose 6-phosphate [cytoplasm] + Phosphate [chloroplast] <=> beta-D-glucose 6-phosphate [chloroplast] + Phosphate [cytoplasm]
   Genes: COBRAProtein1 [maker_Scaffold_321-snap-gene-0.119] or COBRAProtein2 [maker_Scaffold_469-augustus-gene-0.50] or COBRAProtein3 [maker_Scaffold_807-augustus-gene-0.96]

9. L-malate transport to chloroplast by sodium-ion symport
   L-Malate [cytoplasm] + Sodium [cytoplasm] <=> L-Malate [chloroplast] + Sodium [chloroplast]

10. sulfite tranport, chloroplast
   HSO3 [cytoplasm] <=> HSO3 [chloroplast]

11. acetate transport in via proton symport
   Acetate [extracellular] <=> Acetate [cytoplasm]

12. allantoin transport via diffusion
   Allantoin [extracellular] <=> Allantoin [cytoplasm]

13. allantoate transport via diffusion
   Allantoate [extracellular] <=> Allantoate [cytoplasm]

14. arginine transport, extracellular
   L-Arginine [extracellular] <=> L-Arginine [cytoplasm]

15. arginine transport, mitochondria
   L-Arginine [cytoplasm] <=> L-Arginine [mitochondrion]

16. D-lactate transport out via proton symport
   H+ [cytoplasm] + D-Lactate [cytoplasm] => H+ [extracellular] + D-Lactate [extracellular]

17. ethanol transport output via diffusion
   Ethanol [cytoplasm] => Ethanol [extracellular]

18. ferric iron uptake, plasma membrane
   Fe3+ [extracellular] => Fe3+ [cytoplasm]
   Genes: COBRAProtein41 [maker_Scaffold_1851-snap-gene-0.13]

19. formate transport out via proton symport
   Formate [cytoplasm] + H+ [cytoplasm] => Formate [extracellular] + H+ [extracellular]
   Genes: COBRAProtein18 [maker_Scaffold_134-augustus-gene-0.162]

20. hydrogen transport
   H2 [cytoplasm] => H2 [extracellular]

21. H+-ATPase
   ATP [cytoplasm] + H2O [cytoplasm] => ADP [cytoplasm] + H+ [extracellular] + Phosphate [cytoplasm]
   Genes: COBRAProtein42 [maker_Scaffold_805-snap-gene-0.132] or COBRAProtein43 [maker_Scaffold_936-augustus-gene-0.59]

22. hco3 transport
   H+ [extracellular] + Bicarbonate [extracellular] => H+ [cytoplasm] + Bicarbonate [cytoplasm]

23. hco3 transport, chloroplast
   H+ [cytoplasm] + Bicarbonate [cytoplasm] => H+ [chloroplast] + Bicarbonate [chloroplast]

24. hco3 transport, mitochondria
   H+ [cytoplasm] + Bicarbonate [cytoplasm] => H+ [mitochondrion] + Bicarbonate [mitochondrion]

25. Amino acid transporter (his-L), extracellular
   H+ [extracellular] + L-Histidine [extracellular] <=> H+ [cytoplasm] + L-Histidine [cytoplasm]
   Genes: COBRAProtein22 [maker_Scaffold_97-snap-gene-0.144]

26. hypoxanthine transport via diffusion
   Hypoxanthine [extracellular] <=> Hypoxanthine [cytoplasm]

27. L-leucine transport via diffusion
   L-Leucine [extracellular] <=> L-Leucine [cytoplasm]

28. Divalent cation (Mg2+) transport system, extracellular
   Magnesium [extracellular] <=> Magnesium [cytoplasm]

29. nitrite transport, extracellular
   Nitrite [extracellular] <=> Nitrite [cytoplasm]
   Genes: COBRAProtein31 [maker_Scaffold_390-augustus-gene-0.114]

30. sulfate transport, extracellular
   H+ [extracellular] + Sulfate [extracellular] <=> H+ [cytoplasm] + Sulfate [cytoplasm]
   Genes: COBRAProtein47 [genemark_Scaffold_811-abinit-gene-0.24] or COBRAProtein48 [maker_Scaffold_608-augustus-gene-0.70]

31. CO2 peroxisomal transport
   CO2 [cytoplasm] <=> CO2 [glyoxysome]

32. CoA transport, glyxosyome
   CoA [cytoplasm] + H+ [cytoplasm] <=> CoA [glyoxysome] + H+ [glyoxysome]

33. glyoxylate transport, peroxisomal
   Glyoxylate [cytoplasm] <=> Glyoxylate [glyoxysome]

34. H2O transport, peroxisomal
   H2O [cytoplasm] <=> H2O [glyoxysome]
   Genes: COBRAProtein25 [maker_Scaffold_899-augustus-gene-0.126]

35. NADH transport, glyoxysome
   H+ [cytoplasm] + NADH [cytoplasm] <=> H+ [glyoxysome] + NADH [glyoxysome]

36. Ammonium transporter, glyoxysomal
   Ammonium [cytoplasm] <=> Ammonium [glyoxysome]
   Genes: COBRAProtein52 [maker_Scaffold_243-snap-gene-0.260] or COBRAProtein53 [maker_Scaffold_361-snap-gene-0.81] or COBRAProtein52 [maker_Scaffold_243-snap-gene-0.260]

37. O2 transport glycosome
   O2 [cytoplasm] <=> O2 [glyoxysome]

38. glycolate transport, glyoxysome
   Glycolate [cytoplasm] <=> Glycolate [glyoxysome]

39. hydrogen peroxide transport via diffusion, glyoxysome
   Hydrogen peroxide [cytoplasm] <=> Hydrogen peroxide [glyoxysome]

40. NADPH transport, glyoxysome
   NADPH [cytoplasm] <=> NADPH [glyoxysome]

41. NADP transport, glyoxysome
   NADP+ [cytoplasm] <=> NADP+ [glyoxysome]

42. beta-alanine transport, mitochondria
   beta-Alanine [cytoplasm] <=> beta-Alanine [mitochondrion]

43. Amino acid transporter (asp-L), mitochondrial
   L-Aspartate [cytoplasm] + H+ [cytoplasm] <=> L-Aspartate [mitochondrion] + H+ [mitochondrion]
   Genes: COBRAProtein9 [maker_Scaffold_313-snap-gene-0.153]

44. ADP/ATP transporter, mitochondrial
   ADP [mitochondrion] + ATP [cytoplasm] + 3 H+ [mitochondrion] => ADP [cytoplasm] + ATP [mitochondrion] + 3 H+ [cytoplasm]
   Genes: COBRAProtein20 [genemark_Scaffold_637-abinit-gene-0.24] or COBRAProtein56 [maker_Scaffold_807-snap-gene-0.112]

45. citrulline transport via diffusion, mitochondria
   L-Citrulline [cytoplasm] <=> L-Citrulline [mitochondrion]

46. CoA transporter
   CoA [cytoplasm] <=> CoA [mitochondrion]
   Genes: COBRAProtein57 [maker_Scaffold_500-augustus-gene-0.35]

47. Deoxynucleotide carrier (datp), mitochondrial
   dADP [cytoplasm] + dATP [mitochondrion] <=> dADP [mitochondrion] + dATP [cytoplasm]
   Genes: COBRAProtein58 [maker_Scaffold_651-snap-gene-0.170]

48. Deoxynucleotide carrier (dctp), mitochondrial
   dCDP [cytoplasm] + dCTP [mitochondrion] <=> dCDP [mitochondrion] + dCTP [cytoplasm]
   Genes: COBRAProtein58 [maker_Scaffold_651-snap-gene-0.170]

49. D-lactate transport, mitochondrial
   H+ [cytoplasm] + D-Lactate [cytoplasm] <=> H+ [mitochondrion] + D-Lactate [mitochondrion]

50. Deoxynucleotide carrier (dttp), mitochondrial
   dTDP [cytoplasm] + dTTP [mitochondrion] <=> dTDP [mitochondrion] + dTTP [cytoplasm]
   Genes: COBRAProtein58 [maker_Scaffold_651-snap-gene-0.170]

51. Amino acid transporter (glu-L), mitochondrial
   L-Glutamate [cytoplasm] + H+ [cytoplasm] <=> L-Glutamate [mitochondrion] + H+ [mitochondrion]
   Genes: COBRAProtein9 [maker_Scaffold_313-snap-gene-0.153]

52. L-malate transport to mitochondria by sodium-ion symport
   L-Malate [cytoplasm] + Sodium [cytoplasm] <=> L-Malate [mitochondrion] + Sodium [mitochondrion]

53. Dicarboxylate/tricarboxylate carrier (mal:akg), mitochondrial
   2-Oxoglutarate [mitochondrion] + L-Malate [cytoplasm] <=> 2-Oxoglutarate [cytoplasm] + L-Malate [mitochondrion]
   Genes: COBRAProtein55 [maker_Scaffold_916-snap-gene-0.4]

54. 2-oxoglutarate transport to chloroplast by sodium-ion symport
   2-Oxoglutarate [cytoplasm] + Sodium [cytoplasm] <=> 2-Oxoglutarate [chloroplast] + Sodium [chloroplast]

55. 2-oxoglutarate transport to mitochondriat by sodium-ion symport
   2-Oxoglutarate [cytoplasm] + Sodium [cytoplasm] <=> 2-Oxoglutarate [mitochondrion] + Sodium [mitochondrion]

56. Dicarboxylate/tricarboxylate carrier (mal:cit), mitochondrial
   Citrate [mitochondrion] + L-Malate [cytoplasm] <=> Citrate [cytoplasm] + L-Malate [mitochondrion]
   Genes: COBRAProtein55 [maker_Scaffold_916-snap-gene-0.4]

57. Dicarboxylate/tricarboxylate carrier (cit:icit), mitochondrial
   Citrate [cytoplasm] + Isocitrate [mitochondrion] <=> Citrate [mitochondrion] + Isocitrate [cytoplasm]
   Genes: COBRAProtein55 [maker_Scaffold_916-snap-gene-0.4]

58. O2 transport (diffusion)
   O2 [cytoplasm] <=> O2 [mitochondrion]

59. phosphate transport, mitochondrial
   H+ [cytoplasm] + Phosphate [cytoplasm] <=> H+ [mitochondrion] + Phosphate [mitochondrion]
   Genes: COBRAProtein45 [maker_Scaffold_708-augustus-gene-0.102] or COBRAProtein34 [genemark_Scaffold_132-abinit-gene-0.10] or COBRAProtein35 [maker_Scaffold_210-snap-gene-0.15]

60. Amino acid transporter (ser-L), mitochondrial
   H+ [cytoplasm] + L-Serine [cytoplasm] <=> H+ [mitochondrion] + L-Serine [mitochondrion]
   Genes: COBRAProtein22 [maker_Scaffold_97-snap-gene-0.144]

61. Succinate/fumarate antiporter, mitochondrial
   Fumarate [mitochondrion] + Succinate [cytoplasm] <=> Fumarate [cytoplasm] + Succinate [mitochondrion]
   Genes: COBRAProtein65 [maker_Scaffold_266-augustus-gene-0.182]

62. Amino acid transporter (thr-L), mitochondrial
   H+ [cytoplasm] + L-Threonine [cytoplasm] <=> H+ [mitochondrion] + L-Threonine [mitochondrion]
   Genes: COBRAProtein22 [maker_Scaffold_97-snap-gene-0.144]

63. Tyrosine permease, mitochondrial
   H+ [cytoplasm] + L-Tyrosine [cytoplasm] <=> H+ [mitochondrion] + L-Tyrosine [mitochondrion]
   Genes: COBRAProtein20 [genemark_Scaffold_637-abinit-gene-0.24]

64. utp transport, mitochondria
   UTP [cytoplasm] <=> UTP [mitochondrion]

65. Amino acid transporter (val-L), mitochondrial
   H+ [cytoplasm] + L-Valine [cytoplasm] <=> H+ [mitochondrion] + L-Valine [mitochondrion]
   Genes: COBRAProtein22 [maker_Scaffold_97-snap-gene-0.144]

66. F0F1-ATP synthase Complex V
   ADP [mitochondrion] + 3 H+ [cytoplasm] + Phosphate [mitochondrion] => ATP [mitochondrion] + 2 H+ [mitochondrion] + H2O [mitochondrion]
   Genes: COBRAProtein507 [maker_Scaffold_685-augustus-gene-0.113] and COBRAProtein501 [augustus_masked_Scaffold_1130-abinit-gene-0.2] and COBRAProtein503 [maker_Scaffold_1038-augustus-gene-0.43] and COBRAProtein504 [maker_Scaffold_156-augustus-gene-0.44] and COBRAProtein61 [snap_masked_Scaffold_291-abinit-gene-0.6] and (COBRAProtein60 [snap_masked_Scaffold_291-abinit-gene-0.19] or COBRAProtein59 [maker_Scaffold_1766-augustus-gene-0.20]) and (COBRAProtein506 [maker_Scaffold_5-augustus-gene-0.201] or COBRAProtein505 [maker_Scaffold_2732-augustus-gene-0.8]) and COBRAProtein28 [maker_Scaffold_930-augustus-gene-0.14] and COBRAProtein502 [genemark_Scaffold_1087-abinit-gene-0.4]

67. ubiquinol-cytochrome c oxidoreductase Complex III
   2 Ferricytochrome c [mitochondrion] + 2 H+ [mitochondrion] + Ubiquinol [mitochondrion] => 2 Ferrocytochrome c [mitochondrion] + 4 H+ [cytoplasm] + Ubiquinone [mitochondrion]
   Genes: COBRAProtein509 [maker_Scaffold_2109-augustus-gene-0.10] and COBRAProtein510 [maker_Scaffold_3-augustus-gene-0.192]

68. violaxanthin transport, chloroplast
   Violaxanthin [cytoplasm] => Violaxanthin [chloroplast]

69. violaxanthin transport, thylakoid lumen
   Violaxanthin [chloroplast] => Violaxanthin [thylakoid]

70. The glucose/fructose:H+ symporter, STP13
   alpha-D-glucose [cytoplasm] + H+ [cytoplasm] <=> alpha-D-glucose [chloroplast] + H+ [chloroplast]
   Genes: COBRAProtein837 [maker_Scaffold_522-augustus-gene-0.35] or COBRAProtein834 [maker_Scaffold_128-snap-gene-0.153] or COBRAProtein839 [maker_Scaffold_872-augustus-gene-0.29] or COBRAProtein838 [maker_Scaffold_644-augustus-gene-0.82] or COBRAProtein836 [maker_Scaffold_479-augustus-gene-0.63] or COBRAProtein835 [maker_Scaffold_458-augustus-gene-0.106]

71. Biotin transport
   Biotin [extracellular] <=> Biotin [chloroplast]

72. Thiamine transport
   Thiamin [extracellular] <=> Thiamin [chloroplast]

73. Nicotinamide transport
   Nicotinamide [extracellular] <=> Nicotinamide [cytoplasm]

74. L-methionine transport via diffusion
   met-L [extracellular] <=> L-Methionine [cytoplasm]